Biotin metabolism in Archaeoglobus profundus (strain DSM 5631 / JCM 9629 / NBRC 100127 / Av18)
Subsystem of Path2Models BMID000000141440, a genome-scale metabolic model of Archaeoglobus profundus (strain DSM 5631 / JCM 9629 / NBRC 100127 / Av18). It holds 2 reactions and 1 gene.
The model assigns no subsystems; reactions are grouped by the KEGG pathway of their KEGG reaction, so a group may be only a fragment of its pathway. Arrows are two-way because the pipeline did not curate directions.

1. Biotinyl-5'-AMP:apo-[carboxylase] ligase (AMP-forming) (MNXR48741_i), EC 6.3.4.10, 6.3.4.11, 6.3.4.15, 6.3.4.9
   H(+) + AMP + Holo-[carboxylase] ⇌ biotinyl-5'-AMP + Apo-[carboxylase]  (intracellular)
   Genes: ARCPR_RS09070

2. biotin:CoA ligase (AMP-forming) (MNXR934_i), EC 6.2.1.11, 6.3.4.10, 6.3.4.11, 6.3.4.15, 6.3.4.9
   H(+) + ATP + biotin ⇌ diphosphate(3-) + biotinyl-5'-AMP  (intracellular)
   Genes: ARCPR_RS09070